KBase model GCF_001688625.1: Ascorbate and aldarate metabolism
Organism: Flavonifractor plautii
3 reactions and 2 genes.
The model file names no subsystems; reactions are grouped by the subsystem or pathway that their identifiers have in BiGG, VMH, KEGG or MetaCyc, so a group may be only a fragment of its pathway.

1. galactarate hydro-lyase (5-dehydro-4-deoxy-D-glucarate-forming), EC 4.2.1.42
   D-Mucic acid => H2O + 5-Dehydro-4-deoxy-D-glucarate  (cytosol)
   Genes: A4U99_RS15345

2. D-glucarate hydro-lyase, EC 4.2.1.40
   D-Glucarate => H2O + 2-Dehydro-3-deoxy-D-glucarate  (cytosol)
   Genes: A4U99_RS15315

3. D-Glucarate hydro-lyase, EC 4.2.1.40
   D-Glucarate => H2O + 5-Dehydro-4-deoxy-D-glucarate  (cytosol)
   Genes: A4U99_RS15315

Genes: A4U99_RS15345, A4U99_RS15315